One subsystem of 1134454.3 (emmamglass/PATHGENN), a genome-scale metabolic model of Cutibacterium acnes HL096PA1: 41 reactions.
The model file names no subsystems; reactions are grouped by the subsystem or pathway that their identifiers have in BiGG, VMH, KEGG or MetaCyc, so a group may be only a fragment of its pathway.

1. adenosine transport via diffusion (extracellular to periplasm)
   Adenosine [extracellular] ⇌ Adenosine [cytosol]

2. calcium efflux  via ABC system, EC 3.6.3.-, 3.6.3.8, 7.2.2.h
   H2O [extracellular] + Ca2+ [extracellular] + ATP [cytosol] ⇌ Ca2+ [cytosol] + ADP [cytosol] + Phosphate [cytosol] + H+ [cytosol]

3. Cotransport of L-phenylalanine and H+
   2 L-Phenylalanine [extracellular] + 2 H+ [extracellular] ⇌ 2 L-Phenylalanine [cytosol] + 2 H+ [cytosol]

4. ATP phosphohydrolase (polar-amino-acid-importing), EC 3.6.3.21
   L-Tyrosine [extracellular] + H2O [extracellular] + ATP [cytosol] → ADP [cytosol] + Phosphate [cytosol] + H+ [cytosol] + L-Tyrosine [cytosol]

5. Cotransport of L-methionine and H+
   2 L-Methionine [extracellular] + 2 H+ [extracellular] ⇌ 2 L-Methionine [cytosol] + 2 H+ [cytosol]

6. Nonpolar-Amino-Acid-Transporting Atpase, EC 3.6.3.22
   L-Valine [extracellular] + H2O [extracellular] + ATP [cytosol] → ADP [cytosol] + Phosphate [cytosol] + H+ [cytosol] + L-Valine [cytosol]

7. manganese transport in via permease (no H+)
   Mn2+ [extracellular] ⇌ Mn2+ [cytosol]

8. L-proline transport via diffusion (extracellular to periplasm)
   L-Proline [extracellular] ⇌ L-Proline [cytosol]

9. Trithionate Reductase
   Menaquinol 8 [extracellular] + Trithionate [extracellular] ⇌ Menaquinone 8 [cytosol] + Sulfite [cytosol] + H2S2O3 [cytosol]

10. Tetrathionate Reductase
   Tetrathionate [extracellular] + Menaquinol 8 [extracellular] ⇌ 2 H2S2O3 [cytosol] + Menaquinone 8 [cytosol]

11. Vitamin B6 Transport (Plasma Membrane)
   Pyridoxol [extracellular] ⇌ Pyridoxol [cytosol]

12. Folate Transport (Plasma Membrane)
   Folate [extracellular] ⇌ Folate [cytosol]

13. Light_rxn_1
   2 NADPH [cytosol] + O2 [cytosol] + 14 H+ [cytosol] → 2 H2O [extracellular] + 2 NADP [cytosol] + 12 H+ [extracellular]

14. Mg2+-Importing Atpase, EC 3.6.3.2, 7.2.2.m
   Mg [extracellular] + H2O [extracellular] + ATP [cytosol] → ADP [cytosol] + Phosphate [cytosol] + H+ [cytosol] + Mg [cytosol]

15. tryptophan uptake
   L-Tryptophan [extracellular] ⇌ L-Tryptophan [cytosol]

16. D-Fructose 6-phosphate transport via proton symport
   D-fructose-6-phosphate [extracellular] + H+ [extracellular] ⇌ H+ [cytosol] + D-fructose-6-phosphate [cytosol]

17. Fructose-6-phosphate transport via phosphate antiport (periplasm)
   2 Phosphate [extracellular] + D-fructose-6-phosphate [extracellular] ⇌ 2 Phosphate [cytosol] + D-fructose-6-phosphate [cytosol]

18. TRANS-RXN-227.cm
   Citrulline [extracellular] ⇌ Citrulline [cytosol]

19. TRANS-RXN0-240.cp
   BIOT [extracellular] ⇌ BIOT [cytosol]

20. Riboflavin permease
   Riboflavin [extracellular] ⇌ Riboflavin [cytosol]

21. Chloride/Proton Antiport
   2 Cl- [extracellular] + H+ [extracellular] ⇌ H+ [cytosol] + 2 Cl- [cytosol]

22. deoxycytidine transport via diffusion (extracellular to periplasm)
   Deoxycytidine [extracellular] ⇌ Deoxycytidine [cytosol]

23. Thiamine transport via diffusion (extracellular to periplasm)
   Thiamin [extracellular] ⇌ Thiamin [cytosol]

24. Cobalt (Co+2) ABC transporter (periplasm)
   Co2+ [extracellular] + H2O [extracellular] + ATP [cytosol] ⇌ ADP [cytosol] + Phosphate [cytosol] + H+ [cytosol] + Co2+ [cytosol]

25. Nicotinamide Transport
   Nicotinamide [extracellular] ⇌ Nicotinamide [cytosol]

26. Nonpolar-Amino-Acid-Transporting Atpase, EC 3.6.3.22
   L-Proline [extracellular] + H2O [extracellular] + ATP [cytosol] → ADP [cytosol] + Phosphate [cytosol] + H+ [cytosol] + L-Proline [cytosol]

27. Cotransport of L-leucine and H+
   2 H+ [extracellular] + 2 L-Leucine [extracellular] ⇌ 2 H+ [cytosol] + 2 L-Leucine [cytosol]

28. nitrite Reductase (Menaquinole-8, periplasm)
   H+ [extracellular] + Nitrite [extracellular] + 3 Menaquinol 8 [extracellular] → 2 H2O [cytosol] + NH3 [cytosol] + 3 Menaquinone 8 [cytosol]

29. sulfate transport via sodium symport
   Sulfate [extracellular] + 2 Na+ [extracellular] ⇌ Sulfate [cytosol] + 2 Na+ [cytosol]

30. Cotransport of L-histidine and H+
   2 H+ [extracellular] + 2 L-Histidine [extracellular] ⇌ 2 H+ [cytosol] + 2 L-Histidine [cytosol]

31. aspartate-glutamate peroxisomal shuttle
   L-Glutamate [extracellular] + L-Aspartate [extracellular] ⇌ L-Glutamate [cytosol] + L-Aspartate [cytosol]

32. Cotransport of L-alanine and H+
   2 L-Alanine [extracellular] + 2 H+ [extracellular] ⇌ 2 L-Alanine [cytosol] + 2 H+ [cytosol]

33. glucose transport via diffusion (extracellular to periplasm)
   D-Glucose [extracellular] ⇌ D-Glucose [cytosol]

34. L-Isoleucine Transport In Via Sodium Symport
   L-Isoleucine [extracellular] + Na+ [extracellular] ⇌ L-Isoleucine [cytosol] + Na+ [cytosol]

35. Cotransport of L-serine and H+
   2 L-Serine [extracellular] + 2 H+ [extracellular] ⇌ 2 L-Serine [cytosol] + 2 H+ [cytosol]

36. Asparagine/Na+ symporter
   L-Asparagine [extracellular] + Na+ [extracellular] ⇌ L-Asparagine [cytosol] + Na+ [cytosol]

37. Cotransport of L-glycine and H+
   2 Glycine [extracellular] + 2 H+ [extracellular] ⇌ 2 Glycine [cytosol] + 2 H+ [cytosol]

38. Cotransport of L-cysteine and H+
   2 H+ [extracellular] + 2 L-Cysteine [extracellular] ⇌ 2 H+ [cytosol] + 2 L-Cysteine [cytosol]

39. L-threonine  via sodium symport (periplasm)
   L-Threonine [extracellular] + Na+ [extracellular] ⇌ L-Threonine [cytosol] + Na+ [cytosol]

40. sodium independent glutamine/arginine exchange
   L-Arginine [extracellular] + L-Glutamine [extracellular] ⇌ L-Arginine [cytosol] + L-Glutamine [cytosol]

41. L-Lysine Transport Out Via Proton Antiport Reversible
   L-Lysine [extracellular] + H+ [extracellular] ⇌ L-Lysine [cytosol] + H+ [cytosol]

Subsystem: Transport